Ubiquinone and other terpenoid-quinone biosynthesis in Ilyobacter polytropus DSM 2926
Subsystem of KBase model GCF_000165505.1, a genome-scale metabolic model of Ilyobacter polytropus DSM 2926. It holds 13 reactions and 9 genes.
The model file names no subsystems; reactions are grouped by the subsystem or pathway that their identifiers have in BiGG, VMH, KEGG or MetaCyc, so a group may be only a fragment of its pathway.

1. L-Tyrosine:2-oxoglutarate aminotransferase (rxn00527_c0), EC 2.6.1.1, 2.6.1.5, 2.6.1.57
   2-Oxoglutarate + L-Tyrosine ⇌ L-Glutamate + p-hydroxyphenylpyruvate  (cytosol)
   Genes: (ILYOP_RS05550 and ILYOP_RS12320 and ILYOP_RS13600 and ILYOP_RS07830 and ILYOP_RS08850 and ILYOP_RS12795 and ILYOP_RS10950) or (ILYOP_RS12795 and ILYOP_RS12320) or ILYOP_RS13785
   KEGG R00734

2. chorismate pyruvate-lyase (4-hydroxybenzoate-forming) (rxn00966_c0), EC 4.1.3.40
   Chorismate → Pyruvate + 4-Hydroxybenzoate  (cytosol)
   KEGG R01302

3. all-trans-octaprenyl-diphosphate:4-hydroxybenzoate 3-octaprenyltransferase (rxn03893_c0), EC 2.5.1.-, 2.5.1.39
   4-Hydroxybenzoate + Farnesylfarnesylgeraniol → PPi + H+ + 3-Octaprenyl-4-hydroxybenzoate  (cytosol)
   KEGG R05615

4. 3-octaprenyl-4-hydroxybenzoate carboxy-lyase (rxn03393_c0), EC 4.1.1.-
   H+ + 3-Octaprenyl-4-hydroxybenzoate → CO2 + 2-Octaprenylphenol  (cytosol)
   KEGG R04986

5. rxn03394 (rxn03394_c0), EC 1.14.13.-
   NADPH + O2 + H+ + 2-Octaprenylphenol → H2O + NADP + 2-Octaprenyl-6-hydroxyphenol  (cytosol)
   Genes: ILYOP_RS15120
   KEGG R04987

6. S-adenosyl-L-methionine:3-(all-trans-octaprenyl)benzene-1,2-diol 2-O-methyltransferase (rxn03395_c0), EC 2.1.1.222
   S-Adenosyl-L-methionine + 2-Octaprenyl-6-hydroxyphenol → S-Adenosyl-homocysteine + H+ + 2-Octaprenyl-6-methoxyphenol  (cytosol)
   KEGG R04988

7. Chorismate hydroxymutase (rxn01258_c0), EC 5.4.4.2, 5.4.99.6
   Chorismate → Isochorismate  (cytosol)
   KEGG R01717

8. (1R,6R)-6-hydroxy-2-succinylcyclohexa-2,4-diene-1-carboxylate hydrolyase (2-succinylbenzoate-forming) (rxn02832_c0), EC 4.2.1.113
   SHCHC → H2O + Succinylbenzoate  (cytosol)
   KEGG R04031

9. O-Succinylbenzoate:CoA ligase (AMP-forming) (rxn02831_c0), EC 6.2.1.26
   ATP + CoA + Succinylbenzoate → PPi + AMP + H+ + Succinylbenzoyl-CoA  (cytosol)
   KEGG R04030

10. O-Succinylbenzoyl-CoA 1,4-dihydroxy-2-naphthoate-lyase (rxn02898_c0), EC 4.1.3.36
   Succinylbenzoyl-CoA → CoA + 1-4-Dihydroxy-2-naphthoate  (cytosol)
   KEGG R04150

11. rxn03397_c0, EC 2.1.1.201
   S-Adenosyl-L-methionine + 2-Octaprenyl-6-methoxy-1,4-benzoquinone → S-Adenosyl-homocysteine + H+ + 2-Octaprenyl-3-methyl-6-methoxy-1,4-benzoquinone  (cytosol)
   KEGG R04990

12. 2-Octaprenyl-3-methyl-6-methoxy-1,4-benzoquinone ,NADPH2:oxygen oxidoreductase (rxn04139_c0), EC 1.14.13.-
   NADPH + O2 + H+ + 2-Octaprenyl-3-methyl-6-methoxy-1,4-benzoquinone → H2O + NADP + 2-Octaprenyl-3-methyl-5-hydroxy-6-methoxy-1,4-benzoquinone  (cytosol)
   KEGG R06146

13. 3-demethylubiquinone-9 3-o-methyltransferase (rxn11946_c0), EC 2.1.1.64
   S-Adenosyl-L-methionine + 2-Octaprenyl-3-methyl-5-hydroxy-6-methoxy-1,4-benzoquinone → S-Adenosyl-homocysteine + H+ + Ubiquinone-8  (cytosol)
   KEGG R05614

Genes: ILYOP_RS05550, ILYOP_RS12320, ILYOP_RS13600, ILYOP_RS07830, ILYOP_RS08850, ILYOP_RS12795, ILYOP_RS10950, ILYOP_RS13785, ILYOP_RS15120